Nucleotide metabolism - Scleropages formosus (Asian bonytongue)
KEGG pathway sfm01232
Organism: Scleropages formosus (Asian bonytongue) (Eukaryotes > Animals > Fishes > other Teleostei)
Derived from the reference map by orthology, which does not show that the pathway is active here.
Class: Pathway map

[Deoxyribonucleotide biosynthesis, ADP/GDP/CDP/UDP => dATP/dGTP/dCTP/dUTP (module M00053, complete in this genome)]
1. ADP => dADP. dADP + Thioredoxin disulfide + H2O <=> Thioredoxin + ADP (R02017, EC 1.17.4.1). Catalysed by ribonucleoside-diphosphate reductase subunit M1: rrm1 (108921253); ribonucleoside-diphosphate reductase subunit M2: rrm2b (108919262), rrm2 (108929424).
2. dADP <=> dATP. ATP + dADP <=> ADP + dATP (R01137, EC 2.7.4.6). Catalysed by nucleoside-diphosphate kinase: nme7 (108920557), nme4 (108923891), nme6 (108923991), 108932941, nme2a (108939902), nme3 (108941839); adenylate/nucleoside-diphosphate kinase: ak9 (108920417).
3. New starting compound: GDP => dGDP. dGDP + Thioredoxin disulfide + H2O <=> GDP + Thioredoxin (R02019, EC 1.17.4.1). Catalysed by ribonucleoside-diphosphate reductase subunit M1: rrm1; ribonucleoside-diphosphate reductase subunit M2: rrm2b, rrm2.
4. dGDP <=> dGTP. ATP + dGDP <=> ADP + dGTP (R01857, EC 2.7.4.6). Catalysed by nucleoside-diphosphate kinase: nme7, nme4, nme6, 108932941, nme2a, nme3; adenylate/nucleoside-diphosphate kinase: ak9.
5. New starting compound: CDP => dCDP. dCDP + Thioredoxin disulfide + H2O <=> Thioredoxin + CDP (R02024, EC 1.17.4.1). Catalysed by ribonucleoside-diphosphate reductase subunit M1: rrm1; ribonucleoside-diphosphate reductase subunit M2: rrm2b, rrm2.
6. dCDP <=> dCTP. ATP + dCDP <=> ADP + dCTP (R02326, EC 2.7.4.6). Catalysed by nucleoside-diphosphate kinase: nme7, nme4, nme6, 108932941, nme2a, nme3; adenylate/nucleoside-diphosphate kinase: ak9.
7. New starting compound: UDP <=> dUDP. dUDP + Thioredoxin disulfide + H2O <=> Thioredoxin + UDP (R02018, EC 1.17.4.1). Catalysed by ribonucleoside-diphosphate reductase subunit M1: rrm1; ribonucleoside-diphosphate reductase subunit M2: rrm2b, rrm2.
8. dUDP <=> dUTP. ATP + dUDP <=> ADP + dUTP (R02331, EC 2.7.4.6). Catalysed by nucleoside-diphosphate kinase: nme7, nme4, nme6, 108932941, nme2a, nme3; adenylate/nucleoside-diphosphate kinase: ak9.

[Adenine ribonucleotide degradation, AMP => Urate (module M00958, complete in this genome)]
1. AMP => IMP. AMP + H2O <=> IMP + Ammonia (R00181, EC 3.5.4.6). Catalysed by AMP deaminase: ampd2b (108923248), ampd1 (108928241), ampd2a (108933798), ampd3 (108934688), 108942444.
2. IMP => Inosine. IMP + H2O <=> Inosine + Orthophosphate (R01126, EC 3.1.3.5). Catalysed by 5'-nucleotidase: nt5c1ba (108923590), 108927135, 108929392, nt5m (108930193), nt5c2b (108933715), nt5c2l1 (108935634), nt5c1aa (108938901), 108942264; 5'-nucleotidase: nt5e (108929304).
3. From the substrate of step 1: AMP => Adenosine. AMP + H2O <=> Adenosine + Orthophosphate (R00183, EC 3.1.3.5). Catalysed by 5'-nucleotidase: nt5c1ba, 108927135, 108929392, nt5m, nt5c2b, nt5c2l1, nt5c1aa, 108942264; 5'-nucleotidase: nt5e.
4. Adenosine => Inosine. Adenosine + H2O <=> Inosine + Ammonia (R01560, EC 3.5.4.4). Catalysed by adenosine deaminase: ada (108932559); purine-nucleoside/S-methyl-5'-thioadenosine phosphorylase / adenosine deaminase: lacc1 (108920500); adenosine deaminase CECR1: 108918614, 108918615.
5. Inosine <=> Hypoxanthine. Inosine + Orthophosphate <=> Hypoxanthine + alpha-D-Ribose 1-phosphate (R01863, EC 2.4.2.1). Catalysed by purine-nucleoside phosphorylase: pnp4a (108936429), 108937886, 108937889; purine-nucleoside/S-methyl-5'-thioadenosine phosphorylase / adenosine deaminase: lacc1.
6. Hypoxanthine => Xanthine. Hypoxanthine + NAD+ + H2O <=> Xanthine + NADH + H+ (R01768, EC 1.17.1.4). Catalysed by xanthine dehydrogenase/oxidase: xdh (108923027). Alternatively: Hypoxanthine + Oxygen + H2O <=> Xanthine + Hydrogen peroxide (R01769, EC 1.17.3.2). Catalysed by xanthine dehydrogenase/oxidase: xdh.
7. Xanthine => Urate. Xanthine + NAD+ + H2O <=> Urate + NADH + H+ (R02103, EC 1.17.1.4). Catalysed by xanthine dehydrogenase/oxidase: xdh. Alternatively: Xanthine + H2O + Oxygen <=> Urate + Hydrogen peroxide (R02107, EC 1.17.3.2). Catalysed by xanthine dehydrogenase/oxidase: xdh.

[Pyrimidine deoxyribonucleotide biosynthesis, UDP => dTTP (module M00938, complete in this genome)]
1. UDP <=> dUDP. Reaction R02018 (rrm1, rrm2b, rrm2), as in step 7 of module M00053.
2. dUDP <=> dUTP. Reaction R02331 (nme7, nme4, nme6, 108932941, nme2a, nme3, ak9), as in step 8 of module M00053.
3. dUTP => dUMP. dUTP + H2O <=> dUMP + Diphosphate (R02100, EC 3.6.1.23). Catalysed by dUTP diphosphatase: 108941101, dut (108942015).
4. dUMP => dTMP. dUMP + 5,10-Methylenetetrahydrofolate <=> Dihydrofolate + dTMP (R02101, EC 2.1.1.45). Catalysed by thymidylate synthase: tyms (108937066).
5. dTMP => dTDP. ATP + dTMP <=> ADP + dTDP (R02094, EC 2.7.4.9). Catalysed by dTMP kinase: dtymk (108921541).
6. dTDP <=> dTTP. ATP + dTDP <=> ADP + dTTP (R02093, EC 2.7.4.6). Catalysed by nucleoside-diphosphate kinase: nme7, nme4, nme6, 108932941, nme2a, nme3; adenylate/nucleoside-diphosphate kinase: ak9.

[Adenine ribonucleotide biosynthesis, IMP => ADP,ATP (module M00049, complete in this genome)]
1. IMP => N6-(1,2-Dicarboxyethyl)-AMP. GTP + IMP + L-Aspartate <=> GDP + Orthophosphate + N6-(1,2-Dicarboxyethyl)-AMP (R01135, EC 6.3.4.4). Catalysed by adenylosuccinate synthase: adss1 (108919339), adss2l (108925450), adss2 (108932846).
2. N6-(1,2-Dicarboxyethyl)-AMP => AMP. N6-(1,2-Dicarboxyethyl)-AMP <=> Fumarate + AMP (R01083, EC 4.3.2.2). Catalysed by adenylosuccinate lyase: adsl (108928826).
3. AMP <=> ADP. ATP + AMP <=> 2 ADP (R00127, EC 2.7.4.3). Catalysed by adenylate kinase: ak5 (108923814), 108927182, ak1 (108927218), 108938634; adenylate kinase: ak6 (108938971); adenylate/nucleoside-diphosphate kinase: ak9. Alternatively: Nucleoside triphosphate + AMP <=> NDP + ADP (R00333, EC 2.7.4.10). Catalysed by nucleoside-triphosphate--adenylate kinase: ak3 (108932610).
4. ADP <=> ATP. ATP + NDP <=> ADP + Nucleoside triphosphate (R00331, EC 2.7.4.6). Catalysed by nucleoside-diphosphate kinase: nme7, nme4, nme6, 108932941, nme2a, nme3; adenylate/nucleoside-diphosphate kinase: ak9.

[Guanine ribonucleotide biosynthesis, IMP => GDP,GTP (module M00050, complete in this genome)]
1. IMP => Xanthosine 5'-phosphate. IMP + NAD+ + H2O <=> Xanthosine 5'-phosphate + NADH + H+ (R01130, EC 1.1.1.205). Catalysed by IMP dehydrogenase: 108918784, impdh1b (108936600), impdh2 (108940219).
2. Xanthosine 5'-phosphate => GMP. ATP + Xanthosine 5'-phosphate + Ammonia <=> AMP + Diphosphate + GMP (R01230, EC 6.3.5.2). Catalysed by GMP synthase (glutamine-hydrolysing): gmps (108924616). Alternatively: ATP + Xanthosine 5'-phosphate + L-Glutamine + H2O <=> AMP + Diphosphate + GMP + L-Glutamate (R01231, EC 6.3.5.2). Catalysed by GMP synthase (glutamine-hydrolysing): gmps.
3. GMP <=> GDP. ATP + GMP <=> ADP + GDP (R00332, EC 2.7.4.8). Catalysed by guanylate kinase: guk1a (108937674), guk1b (108939732).
4. GDP <=> GTP. ATP + GDP <=> ADP + GTP (R00330, EC 2.7.4.6). Catalysed by nucleoside-diphosphate kinase: nme7, nme4, nme6, 108932941, nme2a, nme3; adenylate/nucleoside-diphosphate kinase: ak9.

[Pyrimidine ribonucleotide biosynthesis, UMP => UDP/UTP,CDP/CTP (module M00052, complete in this genome)]
1. UMP <=> UDP. ATP + UMP <=> ADP + UDP (R00158, EC 2.7.4.14). Catalysed by UMP-CMP kinase: cmpk1 (108919859); UMP-CMP kinase 2, mitochondrial: cmpk2 (108938120).
2. UDP <=> UTP. ATP + UDP <=> ADP + UTP (R00156, EC 2.7.4.6). Catalysed by nucleoside-diphosphate kinase: nme7, nme4, nme6, 108932941, nme2a, nme3; adenylate/nucleoside-diphosphate kinase: ak9.
3. UTP => CTP. ATP + UTP + Ammonia <=> ADP + Orthophosphate + CTP (R00571, EC 6.3.4.2). Catalysed by CTP synthase: ctps1 (108918049). Alternatively: ATP + UTP + L-Glutamine + H2O <=> ADP + Orthophosphate + CTP + L-Glutamate (R00573, EC 6.3.4.2). Catalysed by CTP synthase: ctps1.
4. CTP <=> CDP. ATP + CDP <=> ADP + CTP (R00570, EC 2.7.4.6). Catalysed by nucleoside-diphosphate kinase: nme7, nme4, nme6, 108932941, nme2a, nme3; adenylate/nucleoside-diphosphate kinase: ak9.

[Guanine ribonucleotide degradation, GMP => Urate (module M00959, complete in this genome)]
1. GMP => Guanosine. GMP + H2O <=> Guanosine + Orthophosphate (R01227, EC 3.1.3.5). Catalysed by 5'-nucleotidase: nt5c1ba, 108927135, 108929392, nt5m, nt5c2b, nt5c2l1, nt5c1aa, 108942264; 5'-nucleotidase: nt5e.
2. Guanosine <=> Guanine. Guanosine + Orthophosphate <=> Guanine + alpha-D-Ribose 1-phosphate (R02147, EC 2.4.2.1). Catalysed by purine-nucleoside phosphorylase: pnp4a, 108937886, 108937889; purine-nucleoside/S-methyl-5'-thioadenosine phosphorylase / adenosine deaminase: lacc1.
3. Guanine => Xanthine. Guanine + H2O <=> Xanthine + Ammonia (R01676, EC 3.5.4.3). Catalysed by guanine deaminase: gda (108939024).
4. Xanthine => Urate. Reaction R02103 (xdh), as in step 7 of module M00958. Alternatively: Reaction R02107 (xdh), as in step 7 of module M00958.

[Further reactions]
- ADP => AMP. ADP + H2O <=> AMP + Orthophosphate (R00122, EC 3.6.1.5). Catalysed by apyrase: entpd8 (108920199), entpd1 (108940459), entpd3 (108940642).
- Adenine <=> AMP. AMP + Diphosphate <=> Adenine + 5-Phospho-alpha-D-ribose 1-diphosphate (R00190, EC 2.4.2.7). Catalysed by adenine phosphoribosyltransferase: aprt (108934579).
- Hypoxanthine => IMP. IMP + Diphosphate <=> Hypoxanthine + 5-Phospho-alpha-D-ribose 1-diphosphate (R01132, EC 2.4.2.8). Catalysed by hypoxanthine phosphoribosyltransferase: hprt1 (108923110), 108928991, 108934595.
- GDP => GMP. GDP + H2O <=> GMP + Orthophosphate (R00328, EC 3.6.1.5, 3.6.1.6). Catalysed by apyrase: entpd8, entpd1, entpd3; ectonucleoside triphosphate diphosphohydrolase 5/6: entpd6 (108918097), 108930744, entpd5a (108941444); soluble calcium-activated nucleotidase 1: cant1a (108922499), cant1b (108930275); ectonucleoside triphosphate diphosphohydrolase 4: entpd4 (108929552).
- GMP => IMP. IMP + Ammonia + NADP+ <=> GMP + NADPH + H+ (R01134, EC 1.7.1.7). Catalysed by GMP reductase: gmpr (108919297), gmpr2 (108932002).
- Deoxyguanosine => dGMP. ATP + Deoxyguanosine <=> ADP + dGMP (R01967, EC 2.7.1.113). Catalysed by deoxycitidine/deoxyadenosine/deoxyguanosine kinase: 108934264, 108938663, dck (114912476); deoxyguanosine kinase: dguok (108934778).
- dGMP => Deoxyguanosine. dGMP + H2O <=> Deoxyguanosine + Orthophosphate (R01968, EC 3.1.3.5, 3.1.3.89). Catalysed by 5'-nucleotidase: nt5c1ba, 108927135, 108929392, nt5m, nt5c2b, nt5c2l1, nt5c1aa, 108942264; 5'-deoxynucleotidase: hddc2 (108928539); 5'-nucleotidase: nt5e.
- Deoxyguanosine <=> Guanine. Deoxyguanosine + Orthophosphate <=> Guanine + 2-Deoxy-D-ribose 1-phosphate (R01969, EC 2.4.2.1). Catalysed by purine-nucleoside phosphorylase: pnp4a, 108937886, 108937889.
- Guanine => GMP. GMP + Diphosphate <=> Guanine + 5-Phospho-alpha-D-ribose 1-diphosphate (R01229, EC 2.4.2.8). Catalysed by hypoxanthine phosphoribosyltransferase: hprt1, 108928991, 108934595.
- dGMP <=> dGDP. ATP + dGMP <=> ADP + dGDP (R02090, EC 2.7.4.8). Catalysed by guanylate kinase: guk1a, guk1b.
- CDP => CMP. CDP + H2O <=> CMP + Orthophosphate (R00514, EC 3.6.1.5). Catalysed by apyrase: entpd8, entpd1, entpd3.
- UMP => Uridine. UMP + H2O <=> Uridine + Orthophosphate (R00963, EC 3.1.3.5). Catalysed by 5'-nucleotidase: nt5c1ba, 108927135, 108929392, nt5m, nt5c2b, nt5c2l1, nt5c1aa, 108942264; 5'-nucleotidase: nt5e.
- Uridine => UMP. ATP + Uridine <=> ADP + UMP (R00964, EC 2.7.1.48). Catalysed by uridine kinase: 108925184, uck1 (108932576), uck2b (108934915), 108935552, uckl1 (108936992).
- Uridine => UMP. GTP + Uridine <=> GDP + UMP (R00968, EC 2.7.1.48). Catalysed by uridine kinase: 108925184, uck1, uck2b, 108935552, uckl1.
- Uridine <=> Uracil. Uridine + Orthophosphate <=> Uracil + alpha-D-Ribose 1-phosphate (R01876, EC 2.4.2.3). Catalysed by uridine phosphorylase: upp1 (108927341), upp2 (108928890).
- CMP => Cytidine. CMP + H2O <=> Cytidine + Orthophosphate (R00511, EC 3.1.3.5, 3.1.3.91). Catalysed by 5'-nucleotidase: nt5c1ba, 108927135, 108929392, nt5m, nt5c2b, nt5c2l1, nt5c1aa, 108942264; 5'-nucleotidase: nt5e; 7-methylguanosine nucleotidase: nt5c3a (108937450), nt5c3b (108941825).
- Cytidine => CMP. ATP + Cytidine <=> ADP + CMP (R00513, EC 2.7.1.48). Catalysed by uridine kinase: 108925184, uck1, uck2b, 108935552, uckl1.
- CMP <=> CDP. ATP + CMP <=> ADP + CDP (R00512, EC 2.7.4.14). Catalysed by UMP-CMP kinase: cmpk1; UMP-CMP kinase 2, mitochondrial: cmpk2.
- Cytidine => CMP. GTP + Cytidine <=> GDP + CMP (R00517, EC 2.7.1.48). Catalysed by uridine kinase: 108925184, uck1, uck2b, 108935552, uckl1.
- Cytidine => Uridine. Cytidine + H2O <=> Uridine + Ammonia (R01878, EC 3.5.4.5). Catalysed by cytidine deaminase: cdaa (108939376).
- dCTP => dCMP. dCTP + H2O <=> dCMP + Diphosphate (R01668, EC 3.6.1.12). Catalysed by dCTP diphosphatase: dctpp1 (108924365).
- dCMP => dUMP. dCMP + H2O <=> dUMP + Ammonia (R01663, EC 3.5.4.12). Catalysed by dCMP deaminase: dctd (108925975).
- dUMP => dUDP. ATP + dUMP <=> ADP + dUDP (R02098, EC 2.7.4.9). Catalysed by dTMP kinase: dtymk.
- dUMP => Deoxyuridine. dUMP + H2O <=> Deoxyuridine + Orthophosphate (R02102, EC 3.1.3.5, 3.1.3.89). Catalysed by 5'-nucleotidase: nt5c1ba, 108927135, 108929392, nt5m, nt5c2b, nt5c2l1, nt5c1aa, 108942264; 5'-deoxynucleotidase: hddc2; 5'-nucleotidase: nt5e.
- Deoxyuridine => dUMP. ATP + Deoxyuridine <=> ADP + dUMP (R02099, EC 2.7.1.21). Catalysed by thymidine kinase: tk1 (108930259), tk2 (108934598).
- dCMP => Deoxycytidine. dCMP + H2O <=> Deoxycytidine + Orthophosphate (R01664, EC 3.1.3.5, 3.1.3.89). Catalysed by 5'-nucleotidase: nt5c1ba, 108927135, 108929392, nt5m, nt5c2b, nt5c2l1, nt5c1aa, 108942264; 5'-deoxynucleotidase: hddc2; 5'-nucleotidase: nt5e.
- Deoxycytidine => dCMP. ATP + Deoxycytidine <=> ADP + dCMP (R01666, EC 2.7.1.74). Catalysed by deoxycitidine/deoxyadenosine/deoxyguanosine kinase: 108934264, 108938663, dck.
- dCMP <=> dCDP. ATP + dCMP <=> ADP + dCDP (R01665, EC 2.7.4.14). Catalysed by UMP-CMP kinase: cmpk1; UMP-CMP kinase 2, mitochondrial: cmpk2.
- Deoxycytidine => Deoxyuridine. Deoxycytidine + H2O <=> Deoxyuridine + Ammonia (R02485, EC 3.5.4.5). Catalysed by cytidine deaminase: cdaa.
- dTMP => Thymidine. dTMP + H2O <=> Thymidine + Orthophosphate (R01569, EC 3.1.3.5, 3.1.3.89). Catalysed by 5'-nucleotidase: nt5c1ba, 108927135, 108929392, nt5m, nt5c2b, nt5c2l1, nt5c1aa, 108942264; 5'-deoxynucleotidase: hddc2; 5'-nucleotidase: nt5e.
- Thymidine => dTMP. ATP + Thymidine <=> ADP + dTMP (R01567, EC 2.7.1.21). Catalysed by thymidine kinase: tk1, tk2.
- Thymidine <=> Thymine. Thymidine + Orthophosphate <=> Thymine + 2-Deoxy-D-ribose 1-phosphate (R01570, EC 2.4.2.4). Catalysed by thymidine phosphorylase: tymp (108921131).
- dTDP => dTMP. dTDP + H2O <=> dTMP + Orthophosphate (R02092, EC 3.6.1.5). Catalysed by apyrase: entpd8, entpd1, entpd3.
- dTTP => dTDP. dTTP + H2O <=> dTDP + Orthophosphate (R02095, EC 3.6.1.5). Catalysed by apyrase: entpd8, entpd1, entpd3.
- dTTP => dTMP. dTTP + H2O <=> dTMP + Diphosphate (R11323, EC 3.6.1.9, 3.6.1.-). Catalysed by ectonucleotide pyrophosphatase/phosphodiesterase family member 1/3: 108919261, enpp1 (108929099); putative bifunctional nucleoside triphosphate pyrophosphatase / methyltransferase: asmtl (108928380).
- Adenosine <=> Adenine. Adenosine + Orthophosphate <=> Adenine + alpha-D-Ribose 1-phosphate (R01561, EC 2.4.2.1). Catalysed by purine-nucleoside phosphorylase: pnp4a, 108937886, 108937889; purine-nucleoside/S-methyl-5'-thioadenosine phosphorylase / adenosine deaminase: lacc1.
- Xanthine => Xanthosine 5'-phosphate. Xanthosine 5'-phosphate + Diphosphate <=> Xanthine + 5-Phospho-alpha-D-ribose 1-diphosphate (R02142, EC 2.4.2.8). Catalysed by hypoxanthine phosphoribosyltransferase: hprt1, 108928991, 108934595.
- Xanthosine 5'-phosphate => Xanthosine. Xanthosine 5'-phosphate + H2O <=> Xanthosine + Orthophosphate (R02719, EC 3.1.3.5). Catalysed by 5'-nucleotidase: nt5c1ba, 108927135, 108929392, nt5m, nt5c2b, nt5c2l1, nt5c1aa, 108942264; 5'-nucleotidase: nt5e.
- Xanthosine <=> Xanthine. Xanthosine + Orthophosphate <=> Xanthine + alpha-D-Ribose 1-phosphate (R02297, EC 2.4.2.1). Catalysed by purine-nucleoside phosphorylase: pnp4a, 108937886, 108937889.
- ATP => ADP. ATP + H2O <=> ADP + Orthophosphate (R00086, EC 3.6.1.15, 3.6.1.5, 3.6.1.-). Catalysed by adenosinetriphosphatase: entpd2 (108938480); apyrase: entpd8, entpd1, entpd3; nucleoside-triphosphatase: ntpcr (108927052).
- ATP => AMP. ATP + H2O <=> AMP + Diphosphate (R00087, EC 3.6.1.9). Catalysed by ectonucleotide pyrophosphatase/phosphodiesterase family member 1/3: 108919261, enpp1.
- GTP => GDP. GTP + H2O <=> GDP + Orthophosphate (R00335, EC 3.6.1.5). Catalysed by apyrase: entpd8, entpd1, entpd3.
- GTP => GMP. GTP + H2O <=> GMP + Diphosphate (R00426, EC 3.6.1.9). Catalysed by ectonucleotide pyrophosphatase/phosphodiesterase family member 1/3: 108919261, enpp1.
- UTP => UDP. UTP + H2O <=> UDP + Orthophosphate (R00159, EC 3.6.1.5). Catalysed by apyrase: entpd8, entpd1, entpd3.
- UTP => UMP. UTP + H2O <=> UMP + Diphosphate (R00662, EC 3.6.1.9, 3.6.1.-). Catalysed by ectonucleotide pyrophosphatase/phosphodiesterase family member 1/3: 108919261, enpp1; putative bifunctional nucleoside triphosphate pyrophosphatase / methyltransferase: asmtl.
- CTP => CMP. CTP + H2O <=> CMP + Diphosphate (R00515, EC 3.6.1.9, 3.6.1.-). Catalysed by ectonucleotide pyrophosphatase/phosphodiesterase family member 1/3: 108919261, enpp1; putative bifunctional nucleoside triphosphate pyrophosphatase / methyltransferase: asmtl.
- CTP => CDP. CTP + H2O <=> CDP + Orthophosphate (R00569, EC 3.6.1.5). Catalysed by apyrase: entpd8, entpd1, entpd3.
- XTP => Xanthosine 5'-phosphate. XTP + H2O <=> Xanthosine 5'-phosphate + Diphosphate (R02720, EC 3.6.1.66). Catalysed by XTP/dITP diphosphohydrolase: itpa (108935073).
- dIDP <=> dITP. ATP + dIDP <=> ADP + dITP (R03530, EC 2.7.4.6). Catalysed by nucleoside-diphosphate kinase: nme7, nme4, nme6, 108932941, nme2a, nme3; adenylate/nucleoside-diphosphate kinase: ak9.
- dITP => 2'-Deoxyinosine 5'-phosphate. dITP + H2O <=> 2'-Deoxyinosine 5'-phosphate + Diphosphate (R03531, EC 3.6.1.66). Catalysed by XTP/dITP diphosphohydrolase: itpa.
- 2'-Deoxyinosine 5'-phosphate => Deoxyinosine. 2'-Deoxyinosine 5'-phosphate + H2O <=> Deoxyinosine + Orthophosphate (R12958, EC 3.1.3.5, 3.1.3.89). Catalysed by 5'-nucleotidase: nt5c1ba, 108927135, 108929392, nt5m, nt5c2b, nt5c2l1, nt5c1aa, 108942264; 5'-deoxynucleotidase: hddc2; 5'-nucleotidase: nt5e.
- Deoxyinosine <=> Hypoxanthine. Deoxyinosine + Orthophosphate <=> Hypoxanthine + 2-Deoxy-D-ribose 1-phosphate (R02748, EC 2.4.2.1). Catalysed by purine-nucleoside phosphorylase: pnp4a, 108937886, 108937889.
- dIDP => 2'-Deoxyinosine 5'-phosphate. dIDP + H2O <=> 2'-Deoxyinosine 5'-phosphate + Orthophosphate (R10235, EC 3.6.1.64). Catalysed by U8 snoRNA-decapping enzyme: 108918382.
- ITP => IDP. ITP + H2O <=> IDP + Orthophosphate (R00719, EC 3.6.1.5). Catalysed by apyrase: entpd8, entpd1, entpd3.
- IDP <=> ITP. ATP + IDP <=> ADP + ITP (R00722, EC 2.7.4.6). Catalysed by nucleoside-diphosphate kinase: nme7, nme4, nme6, 108932941, nme2a, nme3; adenylate/nucleoside-diphosphate kinase: ak9.
- IDP => IMP. IDP + H2O <=> IMP + Orthophosphate (R00961, EC 3.6.1.5, 3.6.1.6, 3.6.1.64). Catalysed by apyrase: entpd8, entpd1, entpd3; ectonucleoside triphosphate diphosphohydrolase 5/6: entpd6, 108930744, entpd5a; soluble calcium-activated nucleotidase 1: cant1a, cant1b; ectonucleoside triphosphate diphosphohydrolase 4: entpd4; U8 snoRNA-decapping enzyme: 108918382.
- dAMP <=> dADP. ATP + dAMP <=> ADP + dADP (R01547, EC 2.7.4.3). Catalysed by adenylate kinase: ak5, 108927182, ak1, 108938634; adenylate kinase: ak6; adenylate/nucleoside-diphosphate kinase: ak9.
- dAMP => Deoxyadenosine. dAMP + H2O <=> Deoxyadenosine + Orthophosphate (R02088, EC 3.1.3.5, 3.1.3.89). Catalysed by 5'-nucleotidase: nt5c1ba, 108927135, 108929392, nt5m, nt5c2b, nt5c2l1, nt5c1aa, 108942264; 5'-deoxynucleotidase: hddc2; 5'-nucleotidase: nt5e.
- Deoxyadenosine => dAMP. ATP + Deoxyadenosine <=> ADP + dAMP (R02089, EC 2.7.1.76). Catalysed by deoxycitidine/deoxyadenosine/deoxyguanosine kinase: 108934264, 108938663, dck.
- Deoxyadenosine => Deoxyinosine. Deoxyadenosine + H2O <=> Deoxyinosine + Ammonia (R02556, EC 3.5.4.4). Catalysed by adenosine deaminase: ada; adenosine deaminase CECR1: 108918614, 108918615.
- Deoxyadenosine <=> Adenine. Deoxyadenosine + Orthophosphate <=> Adenine + 2-Deoxy-D-ribose 1-phosphate (R02557, EC 2.4.2.1). Catalysed by purine-nucleoside phosphorylase: pnp4a, 108937886, 108937889.

[Modules complete in this genome]
- Adenine ribonucleotide biosynthesis, IMP => ADP,ATP (M00049)
- Guanine ribonucleotide biosynthesis, IMP => GDP,GTP (M00050)
- Pyrimidine ribonucleotide biosynthesis, UMP => UDP/UTP,CDP/CTP (M00052)
- Deoxyribonucleotide biosynthesis, ADP/GDP/CDP/UDP => dATP/dGTP/dCTP/dUTP (M00053)
- Pyrimidine deoxyribonucleotide biosynthesis, UDP => dTTP (M00938)
- Guanine ribonucleotide degradation, GMP => Urate (M00959)
- Adenine ribonucleotide degradation, AMP => Urate (M00958)
